A KEGG organism pathway
Organism: Pyricularia grisea (Eukaryotes > Fungi > Ascomycetes > Sordariomycetes) (part 7 of 9)
The steps and any description are KEGG's general ones. This genome's genes are matched to them by orthology.

Further reactions:
- 2-(alpha-Hydroxypropyl)thiamine diphosphate <=> Enzyme N6-(S-propyldihydrolipoyl)lysine. 2-(alpha-Hydroxypropyl)thiamine diphosphate + Enzyme N6-(lipoyl)lysine <=> Enzyme N6-(S-propyldihydrolipoyl)lysine + Thiamin diphosphate (R10997, EC 1.2.4.4). Catalysed by 2-oxoisovalerate dehydrogenase E1 component subunit alpha: PgNI_07106; 2-oxoisovalerate dehydrogenase E1 component subunit beta: PgNI_00929.
- (S)-3-Methyl-2-oxopentanoic acid <=> [Dihydrolipoyllysine-residue (2-methylpropanoyl)transferase] S-(2-methylbutanoyl)dihydrolipoyllysine. (S)-3-Methyl-2-oxopentanoic acid + Enzyme N6-(lipoyl)lysine <=> [Dihydrolipoyllysine-residue (2-methylpropanoyl)transferase] S-(2-methylbutanoyl)dihydrolipoyllysine + CO2 (R04225, EC 1.2.4.4). Catalysed by 2-oxoisovalerate dehydrogenase E1 component subunit alpha: PgNI_07106; 2-oxoisovalerate dehydrogenase E1 component subunit beta: PgNI_00929.
- (S)-2-Methylbutanoyl-CoA <=> [Dihydrolipoyllysine-residue (2-methylpropanoyl)transferase] S-(2-methylbutanoyl)dihydrolipoyllysine. (S)-2-Methylbutanoyl-CoA + Enzyme N6-(dihydrolipoyl)lysine <=> CoA + [Dihydrolipoyllysine-residue (2-methylpropanoyl)transferase] S-(2-methylbutanoyl)dihydrolipoyllysine (R03174, EC 2.3.1.168). Catalysed by 2-oxoisovalerate dehydrogenase E2 component (dihydrolipoyl transacylase): PgNI_04887.
- D-Fructose <=> D-Fructose 6-phosphate. ATP + D-Fructose <=> ADP + D-Fructose 6-phosphate (R00760, EC 2.7.1.1). Catalysed by hexokinase: PgNI_06258, PgNI_08700, PgNI_10314.
- D-Fructose 1-phosphate <=> Glycerone phosphate. D-Fructose 1-phosphate <=> Glycerone phosphate + D-Glyceraldehyde (R02568, EC 4.1.2.13). Catalysed by fructose-bisphosphate aldolase, class II: PgNI_09212, PgNI_10246, PgNI_11796.
- alpha-D-Glucose <=> beta-D-Glucose (R01602, EC 5.1.3.3). Catalysed by aldose 1-epimerase: PgNI_07092, PgNI_07179, PgNI_09800.
- beta-D-Glucose <=> beta-D-Glucose 6-phosphate. ATP + beta-D-Glucose <=> ADP + beta-D-Glucose 6-phosphate (R01600, EC 2.7.1.1). Catalysed by hexokinase: PgNI_06258, PgNI_08700, PgNI_10314.
- alpha-D-Glucose <=> Dextrin. Dextrin + H2O <=> D-Glucose + Dextrin (R01791, EC 3.2.1.10, 3.2.1.3). Catalysed by glucoamylase: PgNI_08145; oligo-1,6-glucosidase: PgNI_01983.
- CTP <=> CMP. CTP + H2O <=> CMP + Diphosphate (R00515, EC 3.6.1.-). Catalysed by nucleoside triphosphate pyrophosphatase: PgNI_04245.
- Cytidine <=> Uridine. Cytidine + H2O <=> Uridine + Ammonia (R01878, EC 3.5.4.5). Catalysed by cytidine deaminase: PgNI_06349.
- Uridine <=> Uracil. Uridine + H2O <=> Uracil + D-Ribose (R01080, EC 3.2.2.3). Catalysed by uridine nucleosidase: PgNI_03227.
- Malonate <=> Malonyl-CoA. ATP + Malonate + CoA <=> AMP + Diphosphate + Malonyl-CoA (R12300, EC 6.2.1.76, 6.2.1.-). Catalysed by malonyl-CoA/methylmalonyl-CoA synthetase: PgNI_04787.
- CMP <=> Cytidine. ATP + Cytidine <=> ADP + CMP (R00513, EC 2.7.1.48). Catalysed by uridine kinase: PgNI_06765.
- CMP <=> Cytidine. UTP + Cytidine <=> UDP + CMP (R00516). Catalysed by uridine kinase: PgNI_06765.
- CMP <=> Cytidine. GTP + Cytidine <=> GDP + CMP (R00517, EC 2.7.1.48). Catalysed by uridine kinase: PgNI_06765.
- CMP <=> Cytidine. dATP + Cytidine <=> dADP + CMP (R01548). Catalysed by uridine kinase: PgNI_06765.
- CMP <=> Cytidine. dGTP + Cytidine <=> dGDP + CMP (R02091). Catalysed by uridine kinase: PgNI_06765.
- CMP <=> Cytidine. dCTP + Cytidine <=> dCDP + CMP (R02371). Catalysed by uridine kinase: PgNI_06765.
- CMP <=> Cytidine. dUTP + Cytidine <=> dUDP + CMP (R02372). Catalysed by uridine kinase: PgNI_06765.
- CTP <=> CDP. CTP + H2O <=> CDP + Orthophosphate (R00569, EC 3.6.1.5). Catalysed by Golgi apyrase: PgNI_03278.
- CDP <=> CMP. ATP + CMP <=> ADP + CDP (R00512, EC 2.7.4.14). Catalysed by UMP-CMP kinase: PgNI_03905.
- CDP <=> CMP. CDP + H2O <=> CMP + Orthophosphate (R00514, EC 3.6.1.5). Catalysed by Golgi apyrase: PgNI_03278.
- UTP <=> UDP. UTP + H2O <=> UDP + Orthophosphate (R00159, EC 3.6.1.5). Catalysed by Golgi apyrase: PgNI_03278.
- dUDP <=> dUMP. ATP + dUMP <=> ADP + dUDP (R02098, EC 2.7.4.9). Catalysed by dTMP kinase: PgNI_01496.
- dUMP <=> dCMP. dCMP + H2O <=> dUMP + Ammonia (R01663, EC 3.5.4.12). Catalysed by dCMP deaminase: PgNI_07725.
- D-Proline <=> 1-Pyrroline-2-carboxylate. D-Proline + Oxygen <=> 1-Pyrroline-2-carboxylate + Hydrogen peroxide (R02894, EC 1.4.3.3). Catalysed by D-amino-acid oxidase: PgNI_03563.
- Cadaverine <=> 5-Aminopentanal. Cadaverine + H2O + Oxygen <=> 5-Aminopentanal + Ammonia + Hydrogen peroxide (R06740, EC 1.4.3.21). Catalysed by primary-amine oxidase: PgNI_00727, PgNI_02189, PgNI_02256, PgNI_05123, PgNI_10728, PgNI_11109.
- (S)-2,3,4,5-Tetrahydropyridine-2-carboxylate <=> L-Pipecolate. L-Pipecolate + Oxygen <=> (S)-2,3,4,5-Tetrahydropyridine-2-carboxylate + Hydrogen peroxide (R02204, EC 1.5.3.7). Catalysed by sarcosine oxidase / L-pipecolate oxidase: PgNI_04527.
- D-Serine <=> Pyruvate. D-Serine <=> Pyruvate + Ammonia (R00221, EC 4.3.1.18). Catalysed by D-serine ammonia-lyase: PgNI_05084.
- L-Serine <=> Dehydroalanine. L-Serine <=> Dehydroalanine + H2O (R00590, EC 4.3.1.17). Catalysed by L-serine/L-threonine ammonia-lyase: PgNI_06034.
- L-Serine <=> L-Cysteine. L-Serine + Hydrogen sulfide <=> L-Cysteine + H2O (R00891, EC 4.2.1.22). Catalysed by cystathionine beta-synthase: PgNI_02489.
- L-Serine <=> 5,10-Methylenetetrahydromethanopterin. L-Serine + 5,6,7,8-Tetrahydromethanopterin <=> 5,10-Methylenetetrahydromethanopterin + Glycine + H2O (R09099, EC 2.1.2.1). Catalysed by glycine hydroxymethyltransferase: PgNI_02913, PgNI_08348.
- UDP-N-acetyl-alpha-D-glucosamine <=> Chitin. UDP-N-acetyl-alpha-D-glucosamine + Chitin <=> UDP + Chitin (R02335, EC 2.4.1.16). Catalysed by chitin synthase: PgNI_01601, PgNI_01629, PgNI_01631, PgNI_01816, PgNI_03688, PgNI_06376, PgNI_06744.
- Chitin <=> N-Acetyl-D-glucosamine. Chitin + H2O <=> N-Acetyl-D-glucosamine + Chitin (R01206, EC 3.2.1.14, 3.2.1.231). Catalysed by chitinase: PgNI_00049, PgNI_00409, PgNI_02495, PgNI_02870, PgNI_04262, PgNI_04306, PgNI_04848, PgNI_06696, PgNI_09170, PgNI_10173, PgNI_11582; exo-chitodextrinase (reducing end): PgNI_03529.
- Chitin <=> Chitobiose. Chitin + H2O <=> Chitobiose + Chitin (R02334, EC 3.2.1.14). Catalysed by chitinase: PgNI_00049, PgNI_00409, PgNI_02495, PgNI_02870, PgNI_04262, PgNI_04306, PgNI_04848, PgNI_06696, PgNI_09170, PgNI_10173, PgNI_11582.
- Chitobiose <=> N-Acetyl-D-glucosamine. Chitobiose + H2O <=> 2 N-Acetyl-D-glucosamine (R00022, EC 3.2.1.52). Catalysed by beta-N-acetylhexosaminidase: PgNI_08701; hexosaminidase: PgNI_02120, PgNI_03441, PgNI_06331.
- Uroporphyrinogen I <=> Coproporphyrinogen I. Uroporphyrinogen I <=> Coproporphyrinogen I + 4 CO2 (R04972, EC 4.1.1.37). Catalysed by uroporphyrinogen decarboxylase: PgNI_03871.
- Heme <=> Cytochrome c. Cytochrome c <=> Apocytochrome c + Heme (R02480, EC 4.4.1.17). Catalysed by cytochrome c heme-lyase: PgNI_07463, PgNI_11950.
- Heme <=> Heme O. Heme + H2O + trans,trans-Farnesyl diphosphate <=> Heme O + Diphosphate (R07411, EC 2.5.1.141). Catalysed by heme o synthase: PgNI_02343.
- Heme O <=> Heme A. Heme O + H2O + 2 Acceptor <=> Heme A + 2 Reduced acceptor (R07412, EC 1.17.99.9). Catalysed by heme a synthase: PgNI_01344.
- L-Proline <=> Hydroxyproline. L-Proline + 2-Oxoglutarate + Oxygen <=> Hydroxyproline + Succinate + CO2 (R01252, EC 1.14.11.2). Catalysed by prolyl 4-hydroxylase: PgNI_04426, PgNI_07582, PgNI_09970.
- Hydroxyproline <=> L-1-Pyrroline-3-hydroxy-5-carboxylate. Hydroxyproline + NAD+ <=> L-1-Pyrroline-3-hydroxy-5-carboxylate + NADH + H+ (R03291, EC 1.5.1.2). Catalysed by pyrroline-5-carboxylate reductase: PgNI_05484, PgNI_09858, PgNI_11118.
- Hydroxyproline <=> L-1-Pyrroline-3-hydroxy-5-carboxylate. Hydroxyproline + NADP+ <=> L-1-Pyrroline-3-hydroxy-5-carboxylate + NADPH + H+ (R03293, EC 1.5.1.2). Catalysed by pyrroline-5-carboxylate reductase: PgNI_05484, PgNI_09858, PgNI_11118.
- alpha-D-Ribose 1-phosphate <=> D-Ribose 5-phosphate (R01057, EC 5.4.2.2). Catalysed by phosphoglucomutase: PgNI_03025.
- UMP <=> UTP. UTP + H2O <=> UMP + Diphosphate (R00662, EC 3.6.1.-). Catalysed by nucleoside triphosphate pyrophosphatase: PgNI_04245.
- UMP <=> Uracil. UMP + Diphosphate <=> Uracil + 5-Phospho-alpha-D-ribose 1-diphosphate (R00966, EC 2.4.2.9). Catalysed by uracil phosphoribosyltransferase: PgNI_05996, PgNI_09467.
- UMP <=> Uridine. UTP + Uridine <=> UDP + UMP (R00967). Catalysed by uridine kinase: PgNI_06765.
- UMP <=> Uridine. GTP + Uridine <=> GDP + UMP (R00968, EC 2.7.1.48). Catalysed by uridine kinase: PgNI_06765.
- UMP <=> Uridine. ITP + Uridine <=> IDP + UMP (R00970). Catalysed by uridine kinase: PgNI_06765.
- UMP <=> Uridine. dGTP + Uridine <=> dGDP + UMP (R01880). Catalysed by uridine kinase: PgNI_06765.
- UMP <=> Uridine. dTTP + Uridine <=> dTDP + UMP (R02097). Catalysed by uridine kinase: PgNI_06765.
- UMP <=> Uridine. dCTP + Uridine <=> dCDP + UMP (R02327). Catalysed by uridine kinase: PgNI_06765.
- UMP <=> Uridine. dUTP + Uridine <=> dUDP + UMP (R02332). Catalysed by uridine kinase: PgNI_06765.
- Riboflavin <=> FMN. FMN + H2O <=> Riboflavin + Orthophosphate (R00548, EC 3.1.3.2). Catalysed by acid phosphatase: PgNI_06146, PgNI_08056, PgNI_08788, PgNI_09940; low molecular weight phosphotyrosine protein phosphatase: PgNI_01374.
- Thiamin diphosphate <=> Thiamin triphosphate. Thiamin diphosphate + ADP <=> Thiamin triphosphate + AMP (R11319, EC 2.7.4.3). Catalysed by adenylate kinase: PgNI_08185.
- 1-Phosphatidyl-D-myo-inositol <=> Inositol 1-phosphate. 1-Phosphatidyl-D-myo-inositol + H2O <=> Inositol 1-phosphate + 1,2-Diacyl-sn-glycerol (R03332, EC 3.1.4.11, 4.6.1.13). Catalysed by 1-phosphatidylinositol phosphodiesterase: PgNI_01820, PgNI_04685; phosphatidylinositol phospholipase C, delta: PgNI_05590.
- Inositol 1-phosphate <=> myo-Inositol. Inositol 1-phosphate + H2O <=> myo-Inositol + Orthophosphate (R01185, EC 3.1.3.25). Catalysed by myo-inositol-1(or 4)-monophosphatase: PgNI_01699.
- myo-Inositol + CDP-diacylglycerol <=> 1-Phosphatidyl-D-myo-inositol. CDP-diacylglycerol + myo-Inositol <=> CMP + 1-Phosphatidyl-D-myo-inositol (R01802, EC 2.7.8.11). Catalysed by CDP-diacylglycerol--inositol 3-phosphatidyltransferase: PgNI_07952.
- 1-Phosphatidyl-D-myo-inositol <=> 1-Phosphatidyl-1D-myo-inositol 3-phosphate. ATP + 1-Phosphatidyl-D-myo-inositol <=> ADP + 1-Phosphatidyl-1D-myo-inositol 3-phosphate (R03362, EC 2.7.1.137). Catalysed by phosphatidylinositol 3-kinase: PgNI_10276.
- 1-Phosphatidyl-D-myo-inositol <=> 1-Phosphatidyl-1D-myo-inositol 4-phosphate. 1-Phosphatidyl-1D-myo-inositol 4-phosphate + H2O <=> 1-Phosphatidyl-D-myo-inositol + Orthophosphate (R11680, EC 3.1.3.-). Catalysed by phosphatidylinositol 4-phosphatase: PgNI_04379.
- 1-Phosphatidyl-1D-myo-inositol 4-phosphate <=> 1-Phosphatidyl-D-myo-inositol 4,5-bisphosphate. 1-Phosphatidyl-D-myo-inositol 4,5-bisphosphate + H2O <=> 1-Phosphatidyl-1D-myo-inositol 4-phosphate + Orthophosphate (R04404, EC 3.1.3.36). Catalysed by inositol polyphosphate 5-phosphatase INPP5B/F: PgNI_06684; synaptojanin: PgNI_02997.
- (GlcN)1 (Ino(acyl)-P)1 (Man)3 (EtN)1 (P)1 <=> (GlcN)1 (Ino(acyl)-P)1 (Man)4 (EtN)1 (P)1. Dolichyl phosphate D-mannose + G00149 <=> Dolichyl phosphate + G00140 (R07129, EC 2.4.1.-). Catalysed by GPI mannosyltransferase 4: PgNI_01330.
- (GlcN)1 (Ino(acyl)-P)1 (Man)4 (EtN)1 (P)1 <=> (GlcN)1 (Ino(acyl)-P)1 (Man)4 (EtN)2 (P)2. Phosphatidylethanolamine + G00140 <=> 1,2-Diacyl-sn-glycerol + G00141 (R05923, EC 2.7.-.-). Catalysed by GPI ethanolamine phosphate transferase 2/3 subunit F: PgNI_01867; GPI ethanolamine phosphate transferase 3 subunit O: PgNI_01321.
- (GlcN)1 (Ino(acyl)-P)1 (Man)4 (EtN)2 (P)2 <=> (GlcN)1 (Ino(acyl)-P)1 (Man)4 (EtN)3 (P)3. Phosphatidylethanolamine + G00141 <=> 1,2-Diacyl-sn-glycerol + G00151 (R05924, EC 2.7.-.-). Catalysed by GPI ethanolamine phosphate transferase 2/3 subunit F: PgNI_01867; ethanolamine phosphate transferase 2 subunit G: PgNI_04567.
- Menaquinone <=> Menaquinol. Menaquinone + H+ + NADH <=> Menaquinol + NAD+ (R02964, EC 1.6.5.2). Catalysed by NAD(P)H dehydrogenase (quinone): PgNI_03929.
- 4-Hydroxybenzoate <=> Benzoate. Benzoate + [Reduced NADPH---hemoprotein reductase] + Oxygen <=> 4-Hydroxybenzoate + [Oxidized NADPH---hemoprotein reductase] + H2O (R01295, EC 1.14.14.92). Catalysed by benzoate 4-monooxygenase: PgNI_09136.
- 2-Polyprenyl-6-methoxy-1,4-benzoquinone <=> 2-Polyprenyl-3-methyl-6-methoxy-1,4-benzoquinone. 2-Polyprenyl-6-methoxy-1,4-benzoquinone + S-Adenosyl-L-methionine <=> 2-Polyprenyl-3-methyl-6-methoxy-1,4-benzoquinone + S-Adenosyl-L-homocysteine (R08774). Catalysed by 2-methoxy-6-polyprenyl-1,4-benzoquinol methylase: PgNI_07108.
- 2-Polyprenyl-3-methyl-6-methoxy-1,4-benzoquinone <=> 2-Polyprenyl-3-methyl-5-hydroxy-6-methoxy-1,4-benzoquinone. 2-Polyprenyl-3-methyl-6-methoxy-1,4-benzoquinone + Reduced acceptor + Oxygen <=> 2-Polyprenyl-3-methyl-5-hydroxy-6-methoxy-1,4-benzoquinone + Acceptor + H2O (R08775, EC 1.14.13.-). Catalysed by 3-demethoxyubiquinol 3-hydroxylase: PgNI_08291.
- L-Homocysteine <=> L-Methionine. S-Methyl-L-methionine + L-Homocysteine <=> 2 L-Methionine (R11063, EC 2.1.1.10). Catalysed by homocysteine S-methyltransferase: PgNI_11454.
- Sucrose <=> D-Glucose + D-Fructose. Sucrose + H2O <=> D-Fructose + D-Glucose (R00801, EC 3.2.1.10, 3.2.1.20, 3.2.1.26). Catalysed by oligo-1,6-glucosidase: PgNI_01983; alpha-glucosidase: PgNI_06400; beta-fructofuranosidase: PgNI_02167, PgNI_05118, PgNI_05665.
- alpha,alpha-Trehalose <=> D-Glucose. alpha,alpha-Trehalose + H2O <=> 2 D-Glucose (R00010, EC 3.2.1.28). Catalysed by alpha,alpha-trehalase: PgNI_01512, PgNI_04173; alpha,alpha-trehalase: PgNI_02857.
- UDP-glucose <=> alpha,alpha'-Trehalose 6-phosphate. UDP-glucose + alpha-D-Glucose 6-phosphate <=> UDP + alpha,alpha'-Trehalose 6-phosphate (R02737, EC 2.4.1.15). Catalysed by trehalose 6-phosphate synthase: PgNI_07085; trehalose 6-phosphate synthase/phosphatase: PgNI_00601.
- alpha,alpha'-Trehalose 6-phosphate <=> alpha,alpha-Trehalose. alpha,alpha'-Trehalose 6-phosphate + H2O <=> alpha,alpha-Trehalose + Orthophosphate (R02778, EC 3.1.3.12). Catalysed by trehalose 6-phosphate synthase/phosphatase: PgNI_00601.
- Cellulose <=> Cellobiose. Cellulose + H2O <=> Cellulose + Cellobiose (R02886, EC 3.2.1.91). Catalysed by cellulose 1,4-beta-cellobiosidase: PgNI_05898, PgNI_09266, PgNI_11140; cellulose 1,4-beta-cellobiosidase: PgNI_03021, PgNI_06679, PgNI_09198.
- Cellobiose <=> D-Glucose. Cellobiose + H2O <=> 2 D-Glucose (R00306, EC 3.2.1.21). Catalysed by beta-glucosidase: PgNI_04607; beta-glucosidase: PgNI_00225, PgNI_00523, PgNI_02089, PgNI_03455, PgNI_03600, PgNI_04075, PgNI_04120, PgNI_06237, PgNI_07453, PgNI_10207, PgNI_11188, PgNI_11288, PgNI_11470, PgNI_12109.
- Cellulose <=> Cellodextrin. Cellulose + H2O <=> Cellulose + Cellodextrin (R11307, EC 3.2.1.4). Catalysed by endoglucanase: PgNI_08813, PgNI_09029, PgNI_09826, PgNI_10046; cellulase: PgNI_05720, PgNI_10892, PgNI_11171.
- Cellodextrin <=> Cellobiose. Cellodextrin + (n-2) H2O <=> (n-2) D-Glucose + Cellobiose (R02887, EC 3.2.1.21). Catalysed by beta-glucosidase: PgNI_04607; beta-glucosidase: PgNI_00225, PgNI_00523, PgNI_02089, PgNI_03455, PgNI_03600, PgNI_04075, PgNI_04120, PgNI_06237, PgNI_07453, PgNI_10207, PgNI_11188, PgNI_11288, PgNI_11470, PgNI_12109.
- Cellodextrin <=> Cellobiose (R11308, EC 3.2.1.4, 3.2.1.91). Catalysed by endoglucanase: PgNI_08813, PgNI_09029, PgNI_09826, PgNI_10046; cellulose 1,4-beta-cellobiosidase: PgNI_05898, PgNI_09266, PgNI_11140; cellulase: PgNI_05720, PgNI_10892, PgNI_11171; cellulose 1,4-beta-cellobiosidase: PgNI_03021, PgNI_06679, PgNI_09198.
- UDP-glucose <=> 1,3-beta-D-Glucan. UDP-glucose + 1,3-beta-D-Glucan <=> UDP + 1,3-beta-D-Glucan (R03118, EC 2.4.1.34). Catalysed by 1,3-beta-glucan synthase: PgNI_08413.
- 1,3-beta-D-Glucan <=> D-Glucose. 1,3-beta-D-Glucan + H2O <=> D-Glucose + 1,3-beta-D-Glucan (R00308, EC 3.2.1.39, 3.2.1.58). Catalysed by glucan endo-1,3-beta-D-glucosidase: PgNI_01859, PgNI_02904, PgNI_11096, PgNI_11324; glucan 1,3-beta-glucosidase: PgNI_00930, PgNI_05091, PgNI_08658.
- beta-D-Glucoside <=> D-Glucose. beta-D-Glucoside + H2O <=> D-Glucose + ROH (R03527, EC 3.2.1.21). Catalysed by beta-glucosidase: PgNI_04607; beta-glucosidase: PgNI_00225, PgNI_00523, PgNI_02089, PgNI_03455, PgNI_03600, PgNI_04075, PgNI_04120, PgNI_06237, PgNI_07453, PgNI_10207, PgNI_11188, PgNI_11288, PgNI_11470, PgNI_12109.
- D-Glucuronolactone <=> D-Glucarate. D-Glucuronolactone + NAD+ + 2 H2O <=> D-Glucarate + NADH + H+ (R02957, EC 1.2.1.3). Catalysed by aldehyde dehydrogenase (NAD+): PgNI_00985, PgNI_01295, PgNI_07035, PgNI_08575, PgNI_09206.
- L-Xylulose <=> L-Arabitol. L-Arabitol + NAD+ <=> L-Xylulose + NADH + H+ (R01903, EC 1.1.1.12). Catalysed by L-arabinitol 4-dehydrogenase: PgNI_04325, PgNI_12418.
- L-Arabitol <=> L-Arabinose. L-Arabitol + NAD+ <=> L-Arabinose + NADH + H+ (R01758, EC 1.1.1.-). Catalysed by L-arabinose reductase: PgNI_05859, PgNI_09154.
- O-Succinyl-L-homoserine <=> 2-Oxobutanoate. O-Succinyl-L-homoserine + H2O <=> 2-Oxobutanoate + Succinate + Ammonia (R00999, EC 2.5.1.48). Catalysed by cystathionine gamma-synthase: PgNI_00430, PgNI_06261.
- O-Succinyl-L-homoserine <=> L-Homocysteine. O-Succinyl-L-homoserine + Hydrogen sulfide <=> L-Homocysteine + Succinate (R01288, EC 2.5.1.48). Catalysed by cystathionine gamma-synthase: PgNI_00430, PgNI_06261.
- Indole-3-acetaldehyde <=> Indole-3-acetate. Indole-3-acetaldehyde + NAD+ + H2O <=> Indole-3-acetate + NADH + H+ (R02678, EC 1.2.1.3). Catalysed by aldehyde dehydrogenase (NAD+): PgNI_00985, PgNI_01295, PgNI_07035, PgNI_08575, PgNI_09206.
- (Indol-3-yl)acetamide <=> Indole-3-acetate. (Indol-3-yl)acetamide + H2O <=> Indole-3-acetate + Ammonia (R03096, EC 3.5.1.4). Catalysed by amidase: PgNI_00538, PgNI_00576, PgNI_02847, PgNI_05345, PgNI_06709, PgNI_11249.
- 3-Indoleacetonitrile <=> Indole-3-acetate. 3-Indoleacetonitrile + 2 H2O <=> Indole-3-acetate + Ammonia (R03093, EC 3.5.5.1). Catalysed by nitrilase: PgNI_00786.
- L-Tryptophan <=> Indolepyruvate. L-Tryptophan + 2-Oxoglutarate <=> Indolepyruvate + L-Glutamate (R00684, EC 2.6.1.27). Catalysed by tryptophan aminotransferase: PgNI_10166.
- L-Formylkynurenine <=> Formylanthranilate. L-Formylkynurenine + H2O <=> Formylanthranilate + L-Alanine (R03936, EC 3.7.1.3). Catalysed by kynureninase: PgNI_08068.
- Formylanthranilate <=> Anthranilate. Formylanthranilate + H2O <=> Formate + Anthranilate (R00988, EC 3.5.1.9). Catalysed by kynurenine formamidase: PgNI_03287.
- Anthranilate <=> L-Kynurenine. L-Kynurenine + H2O <=> Anthranilate + L-Alanine (R00987, EC 3.7.1.3). Catalysed by kynureninase: PgNI_08068.
- L-Kynurenine <=> 4-(2-Aminophenyl)-2,4-dioxobutanoate. L-Kynurenine + 2-Oxoglutarate <=> 4-(2-Aminophenyl)-2,4-dioxobutanoate + L-Glutamate (R01956, EC 2.6.1.7). Catalysed by kynurenine aminotransferase: PgNI_00807.
- 3-Hydroxyanthranilate <=> Cinnavalininate. 2 3-Hydroxyanthranilate + 4 Oxygen <=> Cinnavalininate + 2 Superoxide + 2 Hydrogen peroxide + 2 H+ (R02670, EC 1.11.1.21, 1.11.1.6). Catalysed by catalase: PgNI_00847, PgNI_12131; catalase-peroxidase: PgNI_11372, PgNI_12460.
- Nicotinate D-ribonucleotide <=> Deamino-NAD+. Deamino-NAD+ + H2O <=> AMP + Nicotinate D-ribonucleotide (R03004, EC 3.6.1.22). Catalysed by NAD+ diphosphatase: PgNI_04744.
- Nicotinate D-ribonucleotide <=> Nicotinate D-ribonucleoside. Nicotinate D-ribonucleotide + H2O <=> Nicotinate D-ribonucleoside + Orthophosphate (R03346, EC 3.1.3.-). Catalysed by IMP and pyridine-specific 5'-nucleotidase: PgNI_10415; pyrimidine and pyridine-specific 5'-nucleotidase: PgNI_03708.
- Nicotinate D-ribonucleoside <=> Nicotinate. Nicotinate D-ribonucleoside + H2O <=> Nicotinate + D-Ribose (R10046, EC 3.2.2.3). Catalysed by uridine nucleosidase: PgNI_03227.
- Nicotinate D-ribonucleotide <=> Nicotinate D-ribonucleoside. Nicotinate D-ribonucleotide + ADP <=> Nicotinate D-ribonucleoside + ATP (R03347, EC 2.7.1.173). Catalysed by nicotinamide/nicotinate riboside kinase: PgNI_08143.
- NAD+ <=> NADP+. ATP + NAD+ <=> ADP + NADP+ (R00104, EC 2.7.1.23). Catalysed by NAD+ kinase: PgNI_03411, PgNI_06345.
- NAD+ <=> Nicotinamide. NAD+ + Histone N6-acetyl-L-lysine + H2O <=> Nicotinamide + Histone-L-lysine + O-Acetyl-ADP-ribose + H+ (R10633, EC 2.3.1.286). Catalysed by NAD-dependent protein deacetylase SIR2: PgNI_04812, PgNI_05640, PgNI_10094, PgNI_10972, PgNI_12399; NAD-dependent protein deacetylase/lipoamidase sirtuin 4: PgNI_10008; NAD-dependent protein deacetylase sirtuin 5: PgNI_05843, PgNI_10962.
- NAD+ <=> Nicotinamide. NAD+ + Protein N6-acetyl-L-lysine + H2O <=> Nicotinamide + Protein lysine + O-Acetyl-ADP-ribose + H+ (R10634, EC 2.3.1.286). Catalysed by NAD-dependent protein deacetylase SIR2: PgNI_04812, PgNI_05640, PgNI_10094, PgNI_10972, PgNI_12399; NAD-dependent protein deacetylase/lipoamidase sirtuin 4: PgNI_10008; NAD-dependent protein deacetylase sirtuin 5: PgNI_05843, PgNI_10962.
- NAD+ <=> NADP+. NADPH + NAD+ + H+ <=> NADP+ + NADH + H+ (R13176, EC 7.1.1.1). Catalysed by proton-translocating NAD(P)+ transhydrogenase: PgNI_01973.
- dGDP <=> dGTP. dGTP + Pyruvate <=> dGDP + Phosphoenolpyruvate (R01858, EC 2.7.1.40). Catalysed by pyruvate kinase: PgNI_03519.
- dGDP <=> dGMP. ATP + dGMP <=> ADP + dGDP (R02090, EC 2.7.4.8). Catalysed by guanylate kinase: PgNI_05833.
- dCDP <=> dCMP. ATP + dCMP <=> ADP + dCDP (R01665, EC 2.7.4.14). Catalysed by UMP-CMP kinase: PgNI_03905.
- Links Enzyme N6-(lipoyl)lysine + 4-Methyl-2-oxopentanoate and [Dihydrolipoyllysine-residue (2-methylpropanoyl)transferase] S-(3-methylbutanoyl)dihydrolipoyllysine. 4-Methyl-2-oxopentanoate + Enzyme N6-(lipoyl)lysine <=> [Dihydrolipoyllysine-residue (2-methylpropanoyl)transferase] S-(3-methylbutanoyl)dihydrolipoyllysine + CO2 (R01702, EC 1.2.4.4). Catalysed by 2-oxoisovalerate dehydrogenase E1 component subunit alpha: PgNI_07106; 2-oxoisovalerate dehydrogenase E1 component subunit beta: PgNI_00929.
- 1,4-beta-D-Mannan <=> D-Mannose. 1,4-beta-D-Mannan + (n-1) H2O <=> n D-Mannose (R01332, EC 3.2.1.78). Catalysed by mannan endo-1,4-beta-mannosidase: PgNI_02240, PgNI_11178.
- GDP-mannose <=> 2-(alpha-D-Mannosyl)-3-phosphoglycerate. GDP-mannose + 3-Phospho-D-glycerate <=> GDP + 2-(alpha-D-Mannosyl)-3-phosphoglycerate (R05768, EC 2.4.1.217). Catalysed by mannosyl-3-phosphoglycerate synthase: PgNI_02833.
- Ascorbate <=> Dehydroascorbate. Ascorbate + Hydrogen peroxide <=> Dehydroascorbate + 2 H2O (R00644, EC 1.11.1.11). Catalysed by L-ascorbate peroxidase: PgNI_11278.
- Ascorbate <=> Monodehydroascorbate. 2 Ascorbate + Hydrogen peroxide <=> 2 Monodehydroascorbate + 2 H2O (R09540, EC 1.11.1.11). Catalysed by L-ascorbate peroxidase: PgNI_11278.
- Formate <=> CO2. Formate + NAD+ <=> H+ + CO2 + NADH (R00519, EC 1.17.1.9). Catalysed by formate dehydrogenase: PgNI_06881.
- Oxalate <=> Oxalyl-CoA. ATP + Oxalate + CoA <=> AMP + Diphosphate + Oxalyl-CoA (R01558, EC 6.2.1.8). Catalysed by oxalate---CoA ligase: PgNI_01659.
- 4-Guanidinobutanamide <=> 4-Guanidinobutanoate. 4-Guanidinobutanamide + H2O <=> 4-Guanidinobutanoate + Ammonia (R03180, EC 3.5.1.4). Catalysed by amidase: PgNI_00538, PgNI_00576, PgNI_02847, PgNI_05345, PgNI_06709, PgNI_11249.
- D-Arginine <=> 5-Guanidino-2-oxopentanoate. D-Arginine + H2O + Oxygen <=> 5-Guanidino-2-oxopentanoate + Ammonia + Hydrogen peroxide (R02923, EC 1.4.3.3). Catalysed by D-amino-acid oxidase: PgNI_03563.
- Pyridoxal phosphate <=> Pyridoxamine phosphate. Pyridoxamine phosphate + H2O + Oxygen <=> Pyridoxal phosphate + Ammonia + Hydrogen peroxide (R00277, EC 1.4.3.5). Catalysed by pyridoxamine 5'-phosphate oxidase: PgNI_01788, PgNI_03969.
- Pyridoxamine phosphate <=> Pyridoxamine. ATP + Pyridoxamine <=> ADP + Pyridoxamine phosphate (R02493, EC 2.7.1.35). Catalysed by pyridoxine kinase: PgNI_08826.
- D-Gluconic acid <=> D-Glucono-1,5-lactone. D-Glucono-1,5-lactone + H2O <=> D-Gluconic acid (R01519, EC 3.1.1.17). Catalysed by gluconolactonase: PgNI_01901, PgNI_07291.
- D-Gluconic acid <=> 6-Phospho-D-gluconate. ATP + D-Gluconic acid <=> ADP + 6-Phospho-D-gluconate (R01737, EC 2.7.1.12). Catalysed by gluconokinase: PgNI_04891.
- 2-Dehydro-3-deoxy-D-gluconate <=> (4S)-4,6-Dihydroxy-2,5-dioxohexanoate. 2-Dehydro-3-deoxy-D-gluconate + NAD+ <=> (4S)-4,6-Dihydroxy-2,5-dioxohexanoate + NADH + H+ (R01542, EC 1.1.1.127). Catalysed by 2-dehydro-3-deoxy-D-gluconate 5-dehydrogenase: PgNI_09158, PgNI_10457.
- O-Phospho-L-serine <=> L-Cysteine. O-Phospho-L-serine + Hydrogen sulfide <=> L-Cysteine + Orthophosphate (R07274, EC 2.5.1.47). Catalysed by cysteine synthase: PgNI_00397, PgNI_00877.
- Thiamine <=> 5-(2-Hydroxyethyl)-4-methylthiazole + 4-Amino-5-hydroxymethyl-2-methylpyrimidine. Thiamine + H2O <=> 4-Amino-5-hydroxymethyl-2-methylpyrimidine + 5-(2-Hydroxyethyl)-4-methylthiazole + H+ (R02133, EC 3.5.99.2). Catalysed by hydroxymethylpyrimidine/phosphomethylpyrimidine kinase / thiaminase: PgNI_09432.
- 4-Amino-5-aminomethyl-2-methylpyrimidine <=> 4-Amino-5-hydroxymethyl-2-methylpyrimidine. 4-Amino-5-aminomethyl-2-methylpyrimidine + H2O <=> 4-Amino-5-hydroxymethyl-2-methylpyrimidine + Ammonia (R09993, EC 3.5.99.2). Catalysed by hydroxymethylpyrimidine/phosphomethylpyrimidine kinase / thiaminase: PgNI_09432.
- Tryptamine <=> Indole-3-acetaldehyde. Tryptamine + H2O + Oxygen <=> Indole-3-acetaldehyde + Ammonia + Hydrogen peroxide (R02173, EC 1.4.3.4). Catalysed by monoamine oxidase: PgNI_02817, PgNI_06706.
- Androstenedione <=> 5alpha-Androstane-3,17-dione. 5alpha-Androstane-3,17-dione + NADP+ <=> Androstenedione + NADPH + H+ (R10242, EC 1.3.1.22). Catalysed by 3-oxo-5-alpha-steroid 4-dehydrogenase 3 / polyprenol reductase: PgNI_03153.
- Estrone <=> Estradiol-17beta. Estradiol-17beta + NAD+ <=> Estrone + NADH + H+ (R02352, EC 1.1.1.62). Catalysed by 17beta-estradiol 17-dehydrogenase / very-long-chain 3-oxoacyl-CoA reductase: PgNI_01200.
- Estriol <=> 16alpha-Hydroxyestrone. Estriol + NAD+ <=> 16alpha-Hydroxyestrone + NADH + H+ (R04681, EC 1.1.1.62). Catalysed by 17beta-estradiol 17-dehydrogenase / very-long-chain 3-oxoacyl-CoA reductase: PgNI_01200.
- Estriol <=> 16alpha-Hydroxyestrone. Estriol + NADP+ <=> 16alpha-Hydroxyestrone + NADPH + H+ (R04682, EC 1.1.1.62). Catalysed by 17beta-estradiol 17-dehydrogenase / very-long-chain 3-oxoacyl-CoA reductase: PgNI_01200.
- Estrone <=> Estradiol-17beta. Estradiol-17beta + NADP+ <=> Estrone + NADPH + H+ (R02353, EC 1.1.1.62). Catalysed by 17beta-estradiol 17-dehydrogenase / very-long-chain 3-oxoacyl-CoA reductase: PgNI_01200.
- dTMP <=> dTDP. dTDP + H2O <=> dTMP + Orthophosphate (R02092, EC 3.6.1.5). Catalysed by Golgi apyrase: PgNI_03278.
- dTDP <=> dTTP. dTTP + H2O <=> dTDP + Orthophosphate (R02095, EC 3.6.1.5). Catalysed by Golgi apyrase: PgNI_03278.
- dTTP <=> dTMP. dTTP + H2O <=> dTMP + Diphosphate (R11323, EC 3.6.1.-). Catalysed by nucleoside triphosphate pyrophosphatase: PgNI_04245.
- Thymidine <=> dTMP. dTMP + H2O <=> Thymidine + Orthophosphate (R01569, EC 3.1.3.89). Catalysed by 5'-deoxynucleotidase: PgNI_03553.
- Biotin <=> Biotinyl-5'-AMP. ATP + Biotin <=> Diphosphate + Biotinyl-5'-AMP (R01074, EC 6.3.4.10, 6.3.4.11, 6.3.4.15, 6.3.4.9). Catalysed by biotin---protein ligase: PgNI_08915.
- Biotinyl-5'-AMP <=> Holo-[carboxylase]. Biotinyl-5'-AMP + Apo-[carboxylase] <=> AMP + Holo-[carboxylase] (R05145, EC 6.3.4.10, 6.3.4.11, 6.3.4.15, 6.3.4.9). Catalysed by biotin---protein ligase: PgNI_08915.
- (S)-Ureidoglycolate <=> Urea. (S)-Ureidoglycolate <=> Glyoxylate + Urea (R00776, EC 4.3.2.3). Catalysed by ureidoglycolate lyase: PgNI_03472.
- Urea <=> Urea-1-carboxylate. ATP + Urea + HCO3- <=> ADP + Orthophosphate + Urea-1-carboxylate (R00774, EC 6.3.4.6). Catalysed by urea carboxylase / allophanate hydrolase: PgNI_04931.
- Urea-1-carboxylate <=> CO2. Urea-1-carboxylate + H2O <=> 2 CO2 + 2 Ammonia (R00005, EC 3.5.1.54). Catalysed by urea carboxylase / allophanate hydrolase: PgNI_04931.
- Urea <=> HCO3-. Urea + 2 H2O <=> HCO3- + 2 Ammonia (R13420, EC 3.5.1.5). Catalysed by urease: PgNI_04255.
- HCO3- <=> CO2. HCO3- + H+ <=> CO2 + H2O (R10092, EC 4.2.1.1). Catalysed by carbonic anhydrase: PgNI_04802, PgNI_06184, PgNI_10828.
- Starch <=> alpha-D-Glucose. Starch + H2O <=> D-Glucose + Starch (R01790, EC 3.2.1.3). Catalysed by glucoamylase: PgNI_08145.
- Starch <=> Dextrin. Starch <=> Dextrin + Maltose (R02112, EC 3.2.1.1). Catalysed by alpha-amylase: PgNI_00779, PgNI_10186, PgNI_10202, PgNI_10609, PgNI_11076, PgNI_11078.
- Maltodextrin <=> Maltose. Maltodextrin + H2O <=> Maltose (R11262, EC 3.2.1.1). Catalysed by alpha-amylase: PgNI_00779, PgNI_10186, PgNI_10202, PgNI_10609, PgNI_11076, PgNI_11078.
- Maltose <=> D-Glucose. Maltose + H2O <=> 2 D-Glucose (R00028, EC 3.2.1.20). Catalysed by alpha-glucosidase: PgNI_06400.
- 4a-Hydroxytetrahydrobiopterin <=> Dihydrobiopterin. 4a-Hydroxytetrahydrobiopterin <=> Dihydrobiopterin + H2O (R04734, EC 4.2.1.96). Catalysed by 4a-hydroxytetrahydrobiopterin dehydratase: PgNI_01740.
- Tetrahydrobiopterin <=> 7,8-Dihydrobiopterin. Tetrahydrobiopterin + NADP+ <=> 7,8-Dihydrobiopterin + NADPH + H+ (R11765, EC 1.5.1.3). Catalysed by dihydrofolate reductase: PgNI_04592.
- Naringenin 7-O-beta-D-glucoside <=> Naringin. Naringin + H2O <=> Naringenin 7-O-beta-D-glucoside + beta-L-Rhamnose (R13064, EC 3.2.1.40). Catalysed by alpha-L-rhamnosidase: PgNI_06549.
- Naringenin <=> Naringenin 7-O-beta-D-glucoside. Naringenin 7-O-beta-D-glucoside + H2O <=> Naringenin + beta-D-Glucose (R13081, EC 3.2.1.21). Catalysed by beta-glucosidase: PgNI_00225, PgNI_00523, PgNI_02089, PgNI_03455, PgNI_03600, PgNI_04075, PgNI_04120, PgNI_06237, PgNI_07453, PgNI_10207, PgNI_11188, PgNI_11288, PgNI_11470, PgNI_12109.
- Tyramine <=> 4-Hydroxyphenylacetaldehyde. Tyramine + H2O + Oxygen <=> 4-Hydroxyphenylacetaldehyde + Ammonia + Hydrogen peroxide (R02382, EC 1.4.3.21, 1.4.3.4). Catalysed by monoamine oxidase: PgNI_02817, PgNI_06706; primary-amine oxidase: PgNI_00727, PgNI_02189, PgNI_02256, PgNI_05123, PgNI_10728, PgNI_11109.
- Very-long-chain acyl-CoA <=> Very-long-chain trans-2,3-dehydroacyl-CoA. Very-long-chain acyl-CoA + NADP+ <=> Very-long-chain trans-2,3-dehydroacyl-CoA + NADPH + H+ (R10828, EC 1.3.1.93). Catalysed by very-long-chain enoyl-CoA reductase: PgNI_09805.
- 1,3-Diaminopropane <=> 3-Aminopropanal. 1,3-Diaminopropane + Oxygen + H2O <=> 3-Aminopropanal + Ammonia + Hydrogen peroxide (R03139, EC 1.4.3.21). Catalysed by primary-amine oxidase: PgNI_00727, PgNI_02189, PgNI_02256, PgNI_05123, PgNI_10728, PgNI_11109.

This pathway is Metabolic pathways - Pyricularia grisea.
KEGG pathway pgri01100
